One subsystem of AGORA2 Anaerotruncus nov ERR2221396, a genome-scale metabolic model of Anaerotruncus nov ERR2221396, version 2.01: 8 reactions and 4 genes.

reaction | equation | compartment | EC | gene rule | PMID
acetyl-CoA C-acyltransferase (butanoyl-CoA) (r) | Acetyl-CoA + Butanoyl-CoA <=> 3-Oxohexanoyl-CoA + CoA | cytosol | 2.3.1.16 | ERR2221396.contigs.RAST.CDS.3201 or ERR2221396.contigs.RAST.CDS.3201 | -
acetyl-CoA C-acyltransferase (hexanoyl-CoA) (r) | Acetyl-CoA + Hexanoyl-CoA (n-C6:0CoA) <=> 3-Oxooctanoyl-CoA + CoA | cytosol | 2.3.1.16 | ERR2221396.contigs.RAST.CDS.3201 | -
acetyl-CoA C-acyltransferase (octanoyl-CoA) (r) | Acetyl-CoA + Octanoyl-CoA (n-C8:0CoA) <=> 3-Oxodecanoyl-CoA + CoA | cytosol | 2.3.1.16 | ERR2221396.contigs.RAST.CDS.3201 | -
acetyl-CoA C-acyltransferase (decanoyl-CoA) (r) | Acetyl-CoA + Decanoyl-CoA (n-C10:0CoA) <=> 3-Oxododecanoyl-CoA + CoA | cytosol | 2.3.1.16 | ERR2221396.contigs.RAST.CDS.3201 | -
acetyl-CoA C-acyltransferase (dodecanoyl-CoA) (r) | Acetyl-CoA + Dodecanoyl-CoA (n-C12:0CoA) <=> 3-Oxotetradecanoyl-CoA + CoA | cytosol | 2.3.1.16 | ERR2221396.contigs.RAST.CDS.3201 | -
acetyl-CoA C-acyltransferase (tetradecanoyl-CoA) (r) | Acetyl-CoA + Tetradecanoyl-CoA (n-C14:0CoA) <=> 3-oxopalmitoyl-CoA(4-) + CoA | cytosol | 2.3.1.16 | ERR2221396.contigs.RAST.CDS.3201 | -
Acetyl Coenzyme A Acp Transacylase | acyl carrier protein + Acetyl-CoA <=> Acetyl-ACP + CoA | cytosol | 2.3.1.38 | ERR2221396.contigs.RAST.CDS.598 and ERR2221396.contigs.RAST.CDS.601 | -
Malonyl Coenzyme A-Acp Transacylase | acyl carrier protein + Malonyl-CoA <=> CoA + Malonyl-[acyl-carrier protein] | cytosol | 2.3.1.85 | ERR2221396.contigs.RAST.CDS.597 | -

Subsystem: Fatty acid oxidation